SRR9275034.asm1 (Gibbons-Lab/2021_microbiome_course_data): Citric Acid Cycle
Organism: an organism or community that the file does not name
13 reactions and 14 genes.
The model file names no subsystems; reactions are grouped by the subsystem or pathway that their identifiers have in BiGG, VMH, KEGG or MetaCyc, so a group may be only a fragment of its pathway.

1. FRD, EC 1.3.5.1
   FADH2 + Fumarate => FAD + Succinate  (cytosol)
   Genes: k141_49_34 or (k141_49_34 and k141_49_35)

2. Succinyl-CoA synthetase (ADP-forming) (SUCOAS), EC 6.2.1.5
   ATP + CoA + Succinate <=> ADP + Phosphate + Succinyl-CoA  (cytosol)
   Genes: k141_43_158 and k141_43_159

3. Fumarate reductase (FRD2)
   Fumarate + Menaquinol 8 => Menaquinone 8 + Succinate  (cytosol)
   Genes: k141_49_34 or (k141_49_34 and k141_49_35)

4. Fumarate reductase (FRD3), EC 1.3.99.1
   2-Demethylmenaquinol 8 + Fumarate => 2-Demethylmenaquinone 8 + Succinate  (cytosol)
   Genes: k141_49_34 or (k141_49_34 and k141_49_35)

5. Succinate dehydrogenase (SUCD1), EC 1.3.5.1
   FADH2 + Fumarate => FAD + Succinate  (cytosol)
   Genes: k141_42_28 or k141_49_34 or (k141_49_34 and k141_49_35)

6. Fumarase (FUM), EC 4.2.1.2
   Fumarate + H2O <=> L-Malate  (cytosol)

7. Malate dehydrogenase (MDH), EC 1.1.1.299, 1.1.1.37
   L-Malate + NAD+ <=> H+ + NADH + Oxaloacetate  (cytosol)
   Genes: k141_0_19 or k141_40_92

8. Citrate synthase (CS), EC 2.3.3.1, 2.3.3.16, 2.3.3.3
   Acetyl-CoA + H2O + Oxaloacetate => Citrate + CoA + H+  (cytosol)
   Genes: k141_34_75

9. Aconitate hydratase (ACONT), EC 4.2.1.3
   Citrate <=> Isocitrate  (cytosol)
   Genes: k141_35_30 or k141_40_157 or (k141_35_29 and k141_35_30)

10. Aconitase (half-reaction B, Isocitrate hydro-lyase) (ACONTb), EC 4.2.1.3
   Cis-Aconitate + H2O <=> Isocitrate  (cytosol)
   Genes: k141_35_30 or k141_40_157

11. Isocitrate dehydrogenase (NADP) (ICDHyr), EC 1.1.1.42
   Isocitrate + NADP+ <=> 2-Oxoglutarate + CO2 + NADPH  (cytosol)
   Genes: k141_42_23 or k141_43_126

12. 2-Oxogluterate dehydrogenase (AKGDH), EC 1.2.1.52, 1.2.4.2, 1.8.1.4, 2.3.1.61
   2-Oxoglutarate + CoA + NAD+ => CO2 + NADH + Succinyl-CoA  (cytosol)
   Genes: k141_52_29

13. Aconitase (half-reaction A, Citrate hydro-lyase) (ACONTa), EC 4.2.1.3
   Citrate <=> Cis-Aconitate + H2O  (cytosol)
   Genes: k141_35_30 or k141_40_157

Genes: k141_35_30, k141_40_157, k141_35_29, k141_52_29, k141_34_75, k141_49_34, k141_49_35, k141_42_23, k141_43_126, k141_0_19, k141_40_92, k141_42_28, k141_43_158, k141_43_159